One subsystem of KBase model GCF_001586215.1, a genome-scale metabolic model of Corynebacterium simulans: 5 reactions and 8 genes.
The model file names no subsystems; reactions are grouped by the subsystem or pathway that their identifiers have in BiGG, VMH, KEGG or MetaCyc, so a group may be only a fragment of its pathway.

- FAD + H+ + L-Malate <=> Oxaloacetate + FADH2 in the cytosol. (S)-Malate:(acceptor) oxidoreductase (EC 1.1.5.4), encoded by WM42_RS11690.
- 2 Cytochrome c3+ + L-Lactate <=> Pyruvate + 2 H+ + 2 Cytochrome c2+ in the cytosol. (S)-Lactate:ferricytochrome-c 2-oxidoreductase (EC 1.1.2.3), encoded by WM42_RS00015 and WM42_RS07770.
- Acetyl-CoA + Formate <=> CoA + Pyruvate in the cytosol. Acetyl-CoA:formate C-acetyltransferase (EC 2.3.1.54), encoded by (WM42_RS09315 and WM42_RS09310) or WM42_RS09320.
- H2O + Acetylphosphate => Phosphate + Acetate + H+ in the cytosol. Acetyl phosphate phosphohydrolase (EC 3.6.1.7), encoded by WM42_RS11405.
- H2O + (R)-S-Lactoylglutathione => GSH + H+ + D-Lactate in the cytosol. (R)-S-Lactoylglutathione hydrolase (EC 3.1.2.6), encoded by WM42_RS12530.

Subsystem: Pyruvate metabolism